A KEGG organism pathway
Organism: Neorhizobium galegae bv. orientalis HAMBI 540 (Prokaryotes > Bacteria > Alphaproteobacteria > Neorhizobium)
Derived from the reference map by orthology, which does not show that the pathway is active here.

Reaction sequence 1
(1) Pyruvate + Thiamin diphosphate => 2-(alpha-Hydroxyethyl)thiamine diphosphate. Pyruvate + Thiamin diphosphate <=> 2-(alpha-Hydroxyethyl)thiamine diphosphate + CO2 (R00014, EC 1.2.4.1). Catalysed by pyruvate dehydrogenase E1 component subunit alpha: RG540_CH15980; pyruvate dehydrogenase E1 component subunit beta: betA (RG540_CH15990); pyruvate dehydrogenase E1 component: RG540_PA07780.
(2) 2-(alpha-Hydroxyethyl)thiamine diphosphate + Enzyme N6-(lipoyl)lysine <=> [Dihydrolipoyllysine-residue acetyltransferase] S-acetyldihydrolipoyllysine + Thiamin diphosphate (R03270, EC 1.2.4.1). Catalysed by pyruvate dehydrogenase E1 component subunit alpha: RG540_CH15980; pyruvate dehydrogenase E1 component subunit beta: betA; pyruvate dehydrogenase E1 component: RG540_PA07780.
(3) [Dihydrolipoyllysine-residue acetyltransferase] S-acetyldihydrolipoyllysine <=> Acetyl-CoA + Enzyme N6-(dihydrolipoyl)lysine. Acetyl-CoA + Enzyme N6-(dihydrolipoyl)lysine <=> CoA + [Dihydrolipoyllysine-residue acetyltransferase] S-acetyldihydrolipoyllysine (R02569, EC 2.3.1.12). Catalysed by pyruvate dehydrogenase E2 component (dihydrolipoyllysine-residue acetyltransferase): RG540_CH16000.
* Alternative to steps 1-3: Pyruvate => Acetyl-CoA. Pyruvate + CoA + NAD+ <=> Acetyl-CoA + CO2 + NADH + H+ (R00209, EC 1.2.1.104). Catalysed by pyruvate dehydrogenase E1 component subunit alpha: RG540_CH15980; pyruvate dehydrogenase E1 component subunit beta: betA; pyruvate dehydrogenase E1 component: RG540_PA07780; dihydrolipoyl dehydrogenase: RG540_CH28870, RG540_CH36650, RG540_CH16020; pyruvate dehydrogenase E2 component (dihydrolipoyllysine-residue acetyltransferase): RG540_CH16000.
(4) Enzyme N6-(dihydrolipoyl)lysine <=> Enzyme N6-(lipoyl)lysine. Enzyme N6-(dihydrolipoyl)lysine + NAD+ <=> Enzyme N6-(lipoyl)lysine + NADH + H+ (R07618, EC 1.8.1.4). Catalysed by dihydrolipoyl dehydrogenase: RG540_CH28870, RG540_CH36650, RG540_CH16020.

Reaction sequence 2
(1) Acetyl-CoA <=> Acetyl phosphate. Acetyl-CoA + Orthophosphate <=> CoA + Acetyl phosphate (R00230, EC 2.3.1.8). Catalysed by phosphate acetyltransferase: RG540_CH02820.
(2) Acetyl phosphate <=> Acetate. ATP + Acetate <=> ADP + Acetyl phosphate (R00315, EC 2.7.2.1). Catalysed by acetate kinase: RG540_CH02800.

Reaction sequence 3
(1) (S)-Malate <=> Pyruvate + CO2. (S)-Malate + NADP+ <=> Pyruvate + CO2 + NADPH + H+ (R00216, EC 1.1.1.40). Catalysed by malate dehydrogenase (oxaloacetate-decarboxylating)(NADP+): RG540_CH00260, RG540_CH17020.
(2) Pyruvate <=> Phosphoenolpyruvate. ATP + Pyruvate + Orthophosphate <=> AMP + Phosphoenolpyruvate + Diphosphate (R00206, EC 2.7.9.1). Catalysed by pyruvate, orthophosphate dikinase: RG540_CH06100.

Further reactions
* Oxaloacetate <=> (S)-Malate. (S)-Malate + NAD+ <=> Oxaloacetate + NADH + H+ (R00342, EC 1.1.1.37). Catalysed by malate dehydrogenase: RG540_CH36730.
* Phosphoenolpyruvate => Pyruvate. ATP + Pyruvate <=> ADP + Phosphoenolpyruvate (R00200, EC 2.7.1.40). Catalysed by pyruvate kinase: RG540_CH30570.
* Acetyl phosphate => Acetate. Acetyl phosphate + H2O <=> Acetate + Orthophosphate (R00317, EC 3.6.1.7). Catalysed by acylphosphatase: RG540_CH07470.
* Acetate <=> Acetyl-CoA. ATP + Acetate + CoA <=> ADP + Acetyl-CoA + Orthophosphate (R00229, EC 6.2.1.13). Catalysed by acetate---CoA ligase (ADP-forming): RG540_CH33930, RG540_PA00870.
* Acetate <=> Acetyl adenylate. ATP + Acetate <=> Diphosphate + Acetyl adenylate (R00316, EC 6.2.1.1). Catalysed by acetyl-CoA synthetase: RG540_CH03840, RG540_CH40260.
* Acetyl adenylate <=> Acetyl-CoA. Acetyl adenylate + CoA <=> AMP + Acetyl-CoA (R00236, EC 6.2.1.1). Catalysed by acetyl-CoA synthetase: RG540_CH03840, RG540_CH40260.
* Acetyl-CoA => Acetoacetyl-CoA. 2 Acetyl-CoA <=> CoA + Acetoacetyl-CoA (R00238, EC 2.3.1.9). Catalysed by acetyl-CoA C-acetyltransferase: RG540_PA04860, RG540_CH38330, RG540_CH22780, RG540_CH37980.
* Acetyl-CoA => (S)-Malate. (S)-Malate + CoA <=> Acetyl-CoA + H2O + Glyoxylate (R00472, EC 2.3.3.9). Catalysed by malate synthase: RG540_CH40940.
* Pyruvate => Oxaloacetate. ATP + Pyruvate + HCO3- <=> ADP + Orthophosphate + Oxaloacetate (R00344, EC 6.4.1.1). Catalysed by pyruvate carboxylase: RG540_CH38130.
* Acetyl-CoA => Malonyl-CoA. ATP + Acetyl-CoA + HCO3- <=> ADP + Orthophosphate + Malonyl-CoA (R00742, EC 6.4.1.2). Catalysed by acetyl-CoA carboxylase, biotin carboxylase subunit: RG540_PA02390, RG540_CH12690; acetyl-CoA carboxylase carboxyl transferase subunit alpha: RG540_CH36240; acetyl-CoA carboxylase carboxyl transferase subunit beta: RG540_CH40620; acetyl-CoA carboxylase biotin carboxyl carrier protein: RG540_PA02380, RG540_CH12700.
* Acetyl-CoA => alpha-Isopropylmalate. alpha-Isopropylmalate + CoA <=> Acetyl-CoA + 3-Methyl-2-oxobutanoic acid + H2O (R01213, EC 2.3.3.13). Catalysed by 2-isopropylmalate synthase: RG540_CH25580, RG540_CH10190.
* (R)-Lactate => Pyruvate. (R)-Lactate + 2 Ferricytochrome c <=> Pyruvate + 2 Ferrocytochrome c + 2 H+ (R00197, EC 1.1.2.4). Catalysed by D-lactate dehydrogenase (cytochrome): RG540_CH22680, RG540_PA01850, RG540_CH21480.
* Oxaloacetate <=> Phosphoenolpyruvate. ATP + Oxaloacetate <=> ADP + Phosphoenolpyruvate + CO2 (R00341, EC 4.1.1.49). Catalysed by phosphoenolpyruvate carboxykinase (ATP): RG540_CH40760.
* Phosphoenolpyruvate => Pyruvate. Nucleoside triphosphate + Pyruvate <=> NDP + Phosphoenolpyruvate (R02320, EC 2.7.1.40). Catalysed by pyruvate kinase: RG540_CH30570.
* (S)-Malate <=> Fumarate. (S)-Malate <=> Fumarate + H2O (R01082, EC 4.2.1.2). Catalysed by fumarate hydratase, class II: RG540_CH16880.
* (S)-Lactate => Pyruvate. (S)-Lactate + 2 Ferricytochrome c <=> Pyruvate + 2 Ferrocytochrome c + 2 H+ (R00196, EC 1.1.2.3). Catalysed by L-lactate dehydrogenase (cytochrome): RG540_CH26550.
* Ethanol <=> Acetaldehyde. Ethanol + NADP+ <=> Acetaldehyde + NADPH + H+ (R00746, EC 1.1.1.2). Catalysed by alcohol dehydrogenase (NADP+): adhC (RG540_CH21020).
* Acetaldehyde <=> Acetate. Acetaldehyde + NAD+ + H2O <=> Acetate + NADH + H+ (R00710, EC 1.2.1.3). Catalysed by aldehyde dehydrogenase (NAD+): RG540_PA08390, RG540_CH19430, RG540_CH28640.
* Acetaldehyde <=> Acetate. Acetaldehyde + NADP+ + H2O <=> Acetate + NADPH + H+ (R00711, EC 1.2.1.-). Catalysed by aldehyde dehydrogenase: RG540_PA14330.
* Ethanol <=> Acetaldehyde. Ethanol + NAD+ <=> Acetaldehyde + NADH + H+ (R00754, EC 1.1.1.1). Catalysed by alcohol dehydrogenase: RG540_CH24490; S-(hydroxymethyl)glutathione dehydrogenase / alcohol dehydrogenase: RG540_CH18970; alcohol dehydrogenase, propanol-preferring: RG540_CH02840, RG540_PA02040.
* (R)-S-Lactoylglutathione => (R)-Lactate. (R)-S-Lactoylglutathione + H2O <=> Glutathione + (R)-Lactate (R01736, EC 3.1.2.6). Catalysed by hydroxyacylglutathione hydrolase: RG540_CH36060, RG540_CH24940.
* (R)-Lactaldehyde <=> Methylglyoxal. (R)-Lactaldehyde + NAD+ <=> Methylglyoxal + NADH + H+ (R02527, EC 1.1.1.79). Catalysed by glyoxylate/hydroxypyruvate reductase: RG540_PA08370, RG540_CH43510.
* (R)-S-Lactoylglutathione <=> Methylglyoxal. (R)-S-Lactoylglutathione <=> Glutathione + Methylglyoxal (R02530, EC 4.4.1.5). Catalysed by lactoylglutathione lyase: RG540_PA00590, RG540_CH15490, RG540_CH08090.

Compounds on the reference map, across all species
Pyruvate; Acetyl-CoA; Acetate; Oxaloacetate; Succinate; Formate; Thiamin diphosphate; Phosphoenolpyruvate; Malonyl-CoA; Acetaldehyde; Fumarate; (S)-Malate; (S)-Lactate; Acetyl phosphate; (R)-Lactate; Acetoacetyl-CoA; (S)-Lactaldehyde; Ethanol; Methylglyoxal; (R)-Lactaldehyde; (R)-2-Hydroxybutane-1,2,4-tricarboxylate; (R)-2-Ethylmalate; alpha-Isopropylmalate; Acetylenedicarboxylate; (R)-S-Lactoylglutathione; 2-Hydroxyethylenedicarboxylate; 2-(alpha-Hydroxyethyl)thiamine diphosphate; Acetyl adenylate; 2-Propylmalate; Enzyme N6-(lipoyl)lysine; Enzyme N6-(dihydrolipoyl)lysine; [Dihydrolipoyllysine-residue acetyltransferase] S-acetyldihydrolipoyllysine

The pathway described above: Pyruvate metabolism - Neorhizobium galegae bv. orientalis HAMBI 540
KEGG pathway ngg00620
Class: Metabolism > Carbohydrate metabolism

Modules complete in this genome
* Phosphate acetyltransferase-acetate kinase pathway, acetyl-CoA => acetate (M00579)
* Pyruvate oxidation, pyruvate => acetyl-CoA (M00307)
* CAM (Crassulacean acid metabolism), light (M00169)

Related pathways
* Glycolysis / Gluconeogenesis; Citrate cycle (TCA cycle); Fatty acid biosynthesis; Alanine, aspartate and glutamate metabolism; Glycine, serine and threonine metabolism; Valine, leucine and isoleucine biosynthesis; Lysine biosynthesis; Glyoxylate and dicarboxylate metabolism; Propanoate metabolism; Butanoate metabolism; Nicotinate and nicotinamide metabolism
